Pathway: Fatty acid metabolism - Salvia splendens (scarlet sage)
KEGG pathway sspl01212
Organism: Salvia splendens (scarlet sage) (Eukaryotes > Plants > Eudicots > Mint family)
Genes are placed on KEGG's reference pathway by orthology. The organism may not use every step.
Class: Pathway map

[Fatty acid biosynthesis, elongation (module M00083, complete in this genome)]
1. Acetyl-[acyl-carrier protein] + Malonyl-[acyl-carrier protein] => Acetoacetyl-[acp]. Acetyl-[acyl-carrier protein] + Malonyl-[acyl-carrier protein] <=> Acetoacetyl-[acp] + CO2 + Acyl-carrier protein (R04355, EC 2.3.1.179). Catalysed by 3-oxoacyl-[acyl-carrier-protein] synthase II: 121742016, 121745560, 121747684, 121752224, 121756198, 121759251, 121766585, 121766755, 121767219, 121767320, 121767516, 121770264, 121778173, 121778611, 121779707, 121780731, 121780943, 121782601, 121783620, 121785190, 121785930, 121785993, 121788428, 121796237, 121799982, 121803091, 121808155.
2. Acetoacetyl-[acp] => (3R)-3-Hydroxybutanoyl-[acyl-carrier protein]. (3R)-3-Hydroxybutanoyl-[acyl-carrier protein] + NADP+ <=> Acetoacetyl-[acp] + NADPH + H+ (R04533, EC 1.1.1.100). Catalysed by 3-oxoacyl-[acyl-carrier protein] reductase: 121767161, 121768710, 121771445, 121793582, 121794355, 121798314, 121800412, 121802991, 121808346.
3. (3R)-3-Hydroxybutanoyl-[acyl-carrier protein] => But-2-enoyl-[acyl-carrier protein]. (3R)-3-Hydroxybutanoyl-[acyl-carrier protein] <=> But-2-enoyl-[acyl-carrier protein] + H2O (R04428, EC 4.2.1.59). Catalysed by 3-hydroxyacyl-[acyl-carrier-protein] dehydratase: 121742739, 121744260, 121753948, 121758037, 121796049.
4. But-2-enoyl-[acyl-carrier protein] => Butyryl-[acp]. Butyryl-[acp] + NAD+ <=> But-2-enoyl-[acyl-carrier protein] + NADH + H+ (R04429, EC 1.3.1.9). Catalysed by enoyl-[acyl-carrier protein] reductase I: 121748867, 121753174, 121762717, 121769373, 121769709, 121772129. Alternatively: Butyryl-[acp] + NADP+ <=> But-2-enoyl-[acyl-carrier protein] + NADPH + H+ (R04430, EC 1.3.1.10, 1.3.1.-). Catalysed by enoyl-[acyl-carrier protein] reductase I: 121748867, 121753174, 121762717, 121769373, 121769709, 121772129; mitochondrial enoyl-[acyl-carrier protein] reductase / trans-2-enoyl-CoA reductase: 121775527, 121775879.
5. Butyryl-[acp] + Malonyl-[acyl-carrier protein] => 3-Oxohexanoyl-[acp]. Butyryl-[acp] + Malonyl-[acyl-carrier protein] <=> 3-Oxohexanoyl-[acp] + CO2 + Acyl-carrier protein (R04952, EC 2.3.1.179). Catalysed by 3-oxoacyl-[acyl-carrier-protein] synthase II: 121742016, 121745560, 121747684, 121752224, 121756198, 121759251, 121766585, 121766755, 121767219, 121767320, 121767516, 121770264, 121778173, 121778611, 121779707, 121780731, 121780943, 121782601, 121783620, 121785190, 121785930, 121785993, 121788428, 121796237, 121799982, 121803091, 121808155.
6. 3-Oxohexanoyl-[acp] => (3R)-3-Hydroxyhexanoyl-[acyl-carrier protein]. (3R)-3-Hydroxyhexanoyl-[acyl-carrier protein] + NADP+ <=> 3-Oxohexanoyl-[acp] + NADPH + H+ (R04953, EC 1.1.1.100). Catalysed by 3-oxoacyl-[acyl-carrier protein] reductase: 121767161, 121768710, 121771445, 121793582, 121794355, 121798314, 121800412, 121802991, 121808346.
7. (3R)-3-Hydroxyhexanoyl-[acyl-carrier protein] => trans-Hex-2-enoyl-[acp]. (3R)-3-Hydroxyhexanoyl-[acyl-carrier protein] <=> trans-Hex-2-enoyl-[acp] + H2O (R04954, EC 4.2.1.59). Catalysed by 3-hydroxyacyl-[acyl-carrier-protein] dehydratase: 121742739, 121744260, 121753948, 121758037, 121796049.
8. trans-Hex-2-enoyl-[acp] => Hexanoyl-[acp]. Hexanoyl-[acp] + NAD+ <=> trans-Hex-2-enoyl-[acp] + NADH + H+ (R04955, EC 1.3.1.9). Catalysed by enoyl-[acyl-carrier protein] reductase I: 121748867, 121753174, 121762717, 121769373, 121769709, 121772129. Alternatively: Hexanoyl-[acp] + NADP+ <=> trans-Hex-2-enoyl-[acp] + NADPH + H+ (R04956, EC 1.3.1.10, 1.3.1.-). Catalysed by enoyl-[acyl-carrier protein] reductase I: 121748867, 121753174, 121762717, 121769373, 121769709, 121772129; mitochondrial enoyl-[acyl-carrier protein] reductase / trans-2-enoyl-CoA reductase: 121775527, 121775879.
9. Hexanoyl-[acp] + Malonyl-[acyl-carrier protein] => 3-Oxooctanoyl-[acp]. Hexanoyl-[acp] + Malonyl-[acyl-carrier protein] <=> 3-Oxooctanoyl-[acp] + CO2 + Acyl-carrier protein (R04957, EC 2.3.1.179). Catalysed by 3-oxoacyl-[acyl-carrier-protein] synthase II: 121742016, 121745560, 121747684, 121752224, 121756198, 121759251, 121766585, 121766755, 121767219, 121767320, 121767516, 121770264, 121778173, 121778611, 121779707, 121780731, 121780943, 121782601, 121783620, 121785190, 121785930, 121785993, 121788428, 121796237, 121799982, 121803091, 121808155.
10. 3-Oxooctanoyl-[acp] => (3R)-3-Hydroxyoctanoyl-[acyl-carrier protein]. (3R)-3-Hydroxyoctanoyl-[acyl-carrier protein] + NADP+ <=> 3-Oxooctanoyl-[acp] + NADPH + H+ (R04536, EC 1.1.1.100). Catalysed by 3-oxoacyl-[acyl-carrier protein] reductase: 121767161, 121768710, 121771445, 121793582, 121794355, 121798314, 121800412, 121802991, 121808346.
11. (3R)-3-Hydroxyoctanoyl-[acyl-carrier protein] => trans-Oct-2-enoyl-[acp]. (3R)-3-Hydroxyoctanoyl-[acyl-carrier protein] <=> trans-Oct-2-enoyl-[acp] + H2O (R04537, EC 4.2.1.59). Catalysed by 3-hydroxyacyl-[acyl-carrier-protein] dehydratase: 121742739, 121744260, 121753948, 121758037, 121796049.
12. trans-Oct-2-enoyl-[acp] => Octanoyl-[acp]. Octanoyl-[acp] + NAD+ <=> trans-Oct-2-enoyl-[acp] + NADH + H+ (R04958, EC 1.3.1.9). Catalysed by enoyl-[acyl-carrier protein] reductase I: 121748867, 121753174, 121762717, 121769373, 121769709, 121772129. Alternatively: Octanoyl-[acp] + NADP+ <=> trans-Oct-2-enoyl-[acp] + NADPH + H+ (R04959, EC 1.3.1.10, 1.3.1.-). Catalysed by enoyl-[acyl-carrier protein] reductase I: 121748867, 121753174, 121762717, 121769373, 121769709, 121772129; mitochondrial enoyl-[acyl-carrier protein] reductase / trans-2-enoyl-CoA reductase: 121775527, 121775879.
13. Octanoyl-[acp] + Malonyl-[acyl-carrier protein] => 3-Oxodecanoyl-[acp]. Octanoyl-[acp] + Malonyl-[acyl-carrier protein] <=> 3-Oxodecanoyl-[acp] + CO2 + Acyl-carrier protein (R04960, EC 2.3.1.179). Catalysed by 3-oxoacyl-[acyl-carrier-protein] synthase II: 121742016, 121745560, 121747684, 121752224, 121756198, 121759251, 121766585, 121766755, 121767219, 121767320, 121767516, 121770264, 121778173, 121778611, 121779707, 121780731, 121780943, 121782601, 121783620, 121785190, 121785930, 121785993, 121788428, 121796237, 121799982, 121803091, 121808155.
14. 3-Oxodecanoyl-[acp] => (3R)-3-Hydroxydecanoyl-[acyl-carrier protein]. (3R)-3-Hydroxydecanoyl-[acyl-carrier protein] + NADP+ <=> 3-Oxodecanoyl-[acp] + NADPH (R04534, EC 1.1.1.100). Catalysed by 3-oxoacyl-[acyl-carrier protein] reductase: 121767161, 121768710, 121771445, 121793582, 121794355, 121798314, 121800412, 121802991, 121808346.
15. (3R)-3-Hydroxydecanoyl-[acyl-carrier protein] => trans-Dec-2-enoyl-[acp]. (3R)-3-Hydroxydecanoyl-[acyl-carrier protein] <=> trans-Dec-2-enoyl-[acp] + H2O (R04535, EC 4.2.1.59). Catalysed by 3-hydroxyacyl-[acyl-carrier-protein] dehydratase: 121742739, 121744260, 121753948, 121758037, 121796049.
16. trans-Dec-2-enoyl-[acp] => Decanoyl-[acp]. Decanoyl-[acp] + NAD+ <=> trans-Dec-2-enoyl-[acp] + NADH + H+ (R04961, EC 1.3.1.9). Catalysed by enoyl-[acyl-carrier protein] reductase I: 121748867, 121753174, 121762717, 121769373, 121769709, 121772129. Alternatively: Decanoyl-[acp] + NADP+ <=> trans-Dec-2-enoyl-[acp] + NADPH + H+ (R04962, EC 1.3.1.10, 1.3.1.-). Catalysed by enoyl-[acyl-carrier protein] reductase I: 121748867, 121753174, 121762717, 121769373, 121769709, 121772129; mitochondrial enoyl-[acyl-carrier protein] reductase / trans-2-enoyl-CoA reductase: 121775527, 121775879.
17. Decanoyl-[acp] + Malonyl-[acyl-carrier protein] => 3-Oxododecanoyl-[acp]. Decanoyl-[acp] + Malonyl-[acyl-carrier protein] <=> 3-Oxododecanoyl-[acp] + CO2 + Acyl-carrier protein (R04963, EC 2.3.1.179). Catalysed by 3-oxoacyl-[acyl-carrier-protein] synthase II: 121742016, 121745560, 121747684, 121752224, 121756198, 121759251, 121766585, 121766755, 121767219, 121767320, 121767516, 121770264, 121778173, 121778611, 121779707, 121780731, 121780943, 121782601, 121783620, 121785190, 121785930, 121785993, 121788428, 121796237, 121799982, 121803091, 121808155.
18. 3-Oxododecanoyl-[acp] => (3R)-3-Hydroxydodecanoyl-[acyl-carrier protein]. (3R)-3-Hydroxydodecanoyl-[acyl-carrier protein] + NADP+ <=> 3-Oxododecanoyl-[acp] + NADPH + H+ (R04964, EC 1.1.1.100). Catalysed by 3-oxoacyl-[acyl-carrier protein] reductase: 121767161, 121768710, 121771445, 121793582, 121794355, 121798314, 121800412, 121802991, 121808346.
19. (3R)-3-Hydroxydodecanoyl-[acyl-carrier protein] => trans-Dodec-2-enoyl-[acp]. (3R)-3-Hydroxydodecanoyl-[acyl-carrier protein] <=> trans-Dodec-2-enoyl-[acp] + H2O (R04965, EC 4.2.1.59). Catalysed by 3-hydroxyacyl-[acyl-carrier-protein] dehydratase: 121742739, 121744260, 121753948, 121758037, 121796049.
20. trans-Dodec-2-enoyl-[acp] => Dodecanoyl-[acyl-carrier protein]. Dodecanoyl-[acyl-carrier protein] + NAD+ <=> trans-Dodec-2-enoyl-[acp] + NADH + H+ (R04724, EC 1.3.1.9). Catalysed by enoyl-[acyl-carrier protein] reductase I: 121748867, 121753174, 121762717, 121769373, 121769709, 121772129. Alternatively: Dodecanoyl-[acyl-carrier protein] + NADP+ <=> trans-Dodec-2-enoyl-[acp] + NADPH + H+ (R04725, EC 1.3.1.10, 1.3.1.-). Catalysed by enoyl-[acyl-carrier protein] reductase I: 121748867, 121753174, 121762717, 121769373, 121769709, 121772129; mitochondrial enoyl-[acyl-carrier protein] reductase / trans-2-enoyl-CoA reductase: 121775527, 121775879.
21. Dodecanoyl-[acyl-carrier protein] + Malonyl-[acyl-carrier protein] => 3-Oxotetradecanoyl-[acp]. Dodecanoyl-[acyl-carrier protein] + Malonyl-[acyl-carrier protein] <=> 3-Oxotetradecanoyl-[acp] + CO2 + Acyl-carrier protein (R04726, EC 2.3.1.179). Catalysed by 3-oxoacyl-[acyl-carrier-protein] synthase II: 121742016, 121745560, 121747684, 121752224, 121756198, 121759251, 121766585, 121766755, 121767219, 121767320, 121767516, 121770264, 121778173, 121778611, 121779707, 121780731, 121780943, 121782601, 121783620, 121785190, 121785930, 121785993, 121788428, 121796237, 121799982, 121803091, 121808155.
22. 3-Oxotetradecanoyl-[acp] => (3R)-3-Hydroxytetradecanoyl-[acyl-carrier protein]. (3R)-3-Hydroxytetradecanoyl-[acyl-carrier protein] + NADP+ <=> 3-Oxotetradecanoyl-[acp] + NADPH + H+ (R04566, EC 1.1.1.100). Catalysed by 3-oxoacyl-[acyl-carrier protein] reductase: 121767161, 121768710, 121771445, 121793582, 121794355, 121798314, 121800412, 121802991, 121808346.
23. (3R)-3-Hydroxytetradecanoyl-[acyl-carrier protein] => trans-Tetradec-2-enoyl-[acp]. (3R)-3-Hydroxytetradecanoyl-[acyl-carrier protein] <=> trans-Tetradec-2-enoyl-[acp] + H2O (R04568, EC 4.2.1.59). Catalysed by 3-hydroxyacyl-[acyl-carrier-protein] dehydratase: 121742739, 121744260, 121753948, 121758037, 121796049.
24. trans-Tetradec-2-enoyl-[acp] => Tetradecanoyl-[acp]. Tetradecanoyl-[acp] + NAD+ <=> trans-Tetradec-2-enoyl-[acp] + NADH + H+ (R04966, EC 1.3.1.9). Catalysed by enoyl-[acyl-carrier protein] reductase I: 121748867, 121753174, 121762717, 121769373, 121769709, 121772129. Alternatively: Tetradecanoyl-[acp] + NADP+ <=> trans-Tetradec-2-enoyl-[acp] + NADPH + H+ (R04967, EC 1.3.1.10, 1.3.1.-). Catalysed by enoyl-[acyl-carrier protein] reductase I: 121748867, 121753174, 121762717, 121769373, 121769709, 121772129; mitochondrial enoyl-[acyl-carrier protein] reductase / trans-2-enoyl-CoA reductase: 121775527, 121775879.
25. Tetradecanoyl-[acp] + Malonyl-[acyl-carrier protein] => 3-Oxohexadecanoyl-[acp]. Tetradecanoyl-[acp] + Malonyl-[acyl-carrier protein] <=> 3-Oxohexadecanoyl-[acp] + CO2 + Acyl-carrier protein (R04968, EC 2.3.1.179). Catalysed by 3-oxoacyl-[acyl-carrier-protein] synthase II: 121742016, 121745560, 121747684, 121752224, 121756198, 121759251, 121766585, 121766755, 121767219, 121767320, 121767516, 121770264, 121778173, 121778611, 121779707, 121780731, 121780943, 121782601, 121783620, 121785190, 121785930, 121785993, 121788428, 121796237, 121799982, 121803091, 121808155.
26. 3-Oxohexadecanoyl-[acp] => (3R)-3-Hydroxypalmitoyl-[acyl-carrier protein]. (3R)-3-Hydroxypalmitoyl-[acyl-carrier protein] + NADP+ <=> 3-Oxohexadecanoyl-[acp] + NADPH + H+ (R04543, EC 1.1.1.100). Catalysed by 3-oxoacyl-[acyl-carrier protein] reductase: 121767161, 121768710, 121771445, 121793582, 121794355, 121798314, 121800412, 121802991, 121808346.
27. (3R)-3-Hydroxypalmitoyl-[acyl-carrier protein] => trans-Hexadec-2-enoyl-[acp]. (3R)-3-Hydroxypalmitoyl-[acyl-carrier protein] <=> trans-Hexadec-2-enoyl-[acp] + H2O (R04544, EC 4.2.1.59). Catalysed by 3-hydroxyacyl-[acyl-carrier-protein] dehydratase: 121742739, 121744260, 121753948, 121758037, 121796049.
28. trans-Hexadec-2-enoyl-[acp] => Hexadecanoyl-[acp]. Hexadecanoyl-[acp] + NAD+ <=> trans-Hexadec-2-enoyl-[acp] + NADH + H+ (R04969, EC 1.3.1.9). Catalysed by enoyl-[acyl-carrier protein] reductase I: 121748867, 121753174, 121762717, 121769373, 121769709, 121772129. Alternatively: Hexadecanoyl-[acp] + NADP+ <=> trans-Hexadec-2-enoyl-[acp] + NADPH + H+ (R04970, EC 1.3.1.10, 1.3.1.-). Catalysed by enoyl-[acyl-carrier protein] reductase I: 121748867, 121753174, 121762717, 121769373, 121769709, 121772129; mitochondrial enoyl-[acyl-carrier protein] reductase / trans-2-enoyl-CoA reductase: 121775527, 121775879.

[beta-Oxidation (module M00087, complete in this genome)]
1. Palmitoyl-CoA => trans-Hexadec-2-enoyl-CoA. Palmitoyl-CoA + FAD <=> trans-Hexadec-2-enoyl-CoA + FADH2 (R01279, EC 1.3.3.6, 1.3.8.7). Catalysed by acyl-CoA oxidase: 121746930, 121755586, 121758986, 121759975, 121766045, 121792097, 121796146, 121799893; acyl-CoA dehydrogenase: 121768568, 121772570.
2. trans-Hexadec-2-enoyl-CoA <=> (S)-3-Hydroxyhexadecanoyl-CoA. (S)-3-Hydroxyhexadecanoyl-CoA <=> trans-Hexadec-2-enoyl-CoA + H2O (R04738, EC 4.2.1.17). Catalysed by enoyl-CoA hydratase: 121796060, 121801444; enoyl-CoA hydratase/3-hydroxyacyl-CoA dehydrogenase: 121747970, 121751668, 121769224, 121771471, 121798565, 121804796.
3. (S)-3-Hydroxyhexadecanoyl-CoA <=> 3-Oxopalmitoyl-CoA. (S)-3-Hydroxyhexadecanoyl-CoA + NAD+ <=> 3-Oxopalmitoyl-CoA + NADH + H+ (R04737, EC 1.1.1.211, 1.1.1.35). Catalysed by enoyl-CoA hydratase/3-hydroxyacyl-CoA dehydrogenase: 121747970, 121751668, 121769224, 121771471, 121798565, 121804796.
4. 3-Oxopalmitoyl-CoA <=> Tetradecanoyl-CoA + Acetyl-CoA. Tetradecanoyl-CoA + Acetyl-CoA <=> CoA + 3-Oxopalmitoyl-CoA (R03991, EC 2.3.1.16). Catalysed by acetyl-CoA acyltransferase 1: 121794487, 121797446, 121799719, 121801304, 121804481, 121805830, 121807436, 121808609.
5. Tetradecanoyl-CoA => trans-Tetradec-2-enoyl-CoA. Tetradecanoyl-CoA + FAD <=> trans-Tetradec-2-enoyl-CoA + FADH2 (R03990, EC 1.3.3.6, 1.3.8.7). Catalysed by acyl-CoA oxidase: 121746930, 121755586, 121758986, 121759975, 121766045, 121792097, 121796146, 121799893; acyl-CoA dehydrogenase: 121768568, 121772570.
6. trans-Tetradec-2-enoyl-CoA <=> (S)-3-Hydroxytetradecanoyl-CoA. (S)-3-Hydroxytetradecanoyl-CoA <=> trans-Tetradec-2-enoyl-CoA + H2O (R04740, EC 4.2.1.17). Catalysed by enoyl-CoA hydratase: 121796060, 121801444; enoyl-CoA hydratase/3-hydroxyacyl-CoA dehydrogenase: 121747970, 121751668, 121769224, 121771471, 121798565, 121804796.
7. (S)-3-Hydroxytetradecanoyl-CoA <=> 3-Oxotetradecanoyl-CoA. (S)-3-Hydroxytetradecanoyl-CoA + NAD+ <=> 3-Oxotetradecanoyl-CoA + NADH (R04739, EC 1.1.1.211, 1.1.1.35). Catalysed by enoyl-CoA hydratase/3-hydroxyacyl-CoA dehydrogenase: 121747970, 121751668, 121769224, 121771471, 121798565, 121804796.
8. 3-Oxotetradecanoyl-CoA <=> Lauroyl-CoA + Acetyl-CoA. Lauroyl-CoA + Acetyl-CoA <=> CoA + 3-Oxotetradecanoyl-CoA (R03858, EC 2.3.1.16). Catalysed by acetyl-CoA acyltransferase 1: 121794487, 121797446, 121799719, 121801304, 121804481, 121805830, 121807436, 121808609.
9. Lauroyl-CoA => 2-trans-Dodecenoyl-CoA. Lauroyl-CoA + FAD <=> 2-trans-Dodecenoyl-CoA + FADH2 (R03857, EC 1.3.3.6, 1.3.8.7). Catalysed by acyl-CoA oxidase: 121746930, 121755586, 121758986, 121759975, 121766045, 121792097, 121796146, 121799893; acyl-CoA dehydrogenase: 121768568, 121772570.
10. 2-trans-Dodecenoyl-CoA <=> (S)-3-Hydroxydodecanoyl-CoA. (S)-3-Hydroxydodecanoyl-CoA <=> 2-trans-Dodecenoyl-CoA + H2O (R04170, EC 4.2.1.17). Catalysed by enoyl-CoA hydratase: 121796060, 121801444; enoyl-CoA hydratase/3-hydroxyacyl-CoA dehydrogenase: 121747970, 121751668, 121769224, 121771471, 121798565, 121804796.
11. (S)-3-Hydroxydodecanoyl-CoA <=> 3-Oxododecanoyl-CoA. (S)-3-Hydroxydodecanoyl-CoA + NAD+ <=> 3-Oxododecanoyl-CoA + NADH + H+ (R04741, EC 1.1.1.211, 1.1.1.35). Catalysed by enoyl-CoA hydratase/3-hydroxyacyl-CoA dehydrogenase: 121747970, 121751668, 121769224, 121771471, 121798565, 121804796.
12. 3-Oxododecanoyl-CoA <=> Decanoyl-CoA + Acetyl-CoA. Decanoyl-CoA + Acetyl-CoA <=> CoA + 3-Oxododecanoyl-CoA (R04742, EC 2.3.1.16). Catalysed by acetyl-CoA acyltransferase 1: 121794487, 121797446, 121799719, 121801304, 121804481, 121805830, 121807436, 121808609.
13. Decanoyl-CoA => trans-Dec-2-enoyl-CoA. Decanoyl-CoA + FAD <=> trans-Dec-2-enoyl-CoA + FADH2 (R04754, EC 1.3.3.6, 1.3.8.7). Catalysed by acyl-CoA oxidase: 121746930, 121755586, 121758986, 121759975, 121766045, 121792097, 121796146, 121799893; acyl-CoA dehydrogenase: 121768568, 121772570.
14. trans-Dec-2-enoyl-CoA <=> (S)-Hydroxydecanoyl-CoA. (S)-Hydroxydecanoyl-CoA <=> trans-Dec-2-enoyl-CoA + H2O (R04744, EC 4.2.1.17). Catalysed by enoyl-CoA hydratase: 121796060, 121801444; enoyl-CoA hydratase/3-hydroxyacyl-CoA dehydrogenase: 121747970, 121751668, 121769224, 121771471, 121798565, 121804796.
15. (S)-Hydroxydecanoyl-CoA <=> 3-Oxodecanoyl-CoA. (S)-Hydroxydecanoyl-CoA + NAD+ <=> 3-Oxodecanoyl-CoA + NADH + H+ (R04743, EC 1.1.1.211, 1.1.1.35). Catalysed by enoyl-CoA hydratase/3-hydroxyacyl-CoA dehydrogenase: 121747970, 121751668, 121769224, 121771471, 121798565, 121804796.
16. 3-Oxodecanoyl-CoA <=> Octanoyl-CoA + Acetyl-CoA. Octanoyl-CoA + Acetyl-CoA <=> CoA + 3-Oxodecanoyl-CoA (R03778, EC 2.3.1.16). Catalysed by acetyl-CoA acyltransferase 1: 121794487, 121797446, 121799719, 121801304, 121804481, 121805830, 121807436, 121808609.
17. Octanoyl-CoA => trans-Oct-2-enoyl-CoA. Octanoyl-CoA + FAD <=> trans-Oct-2-enoyl-CoA + FADH2 (R03777, EC 1.3.3.6, 1.3.8.7). Catalysed by acyl-CoA oxidase: 121746930, 121755586, 121758986, 121759975, 121766045, 121792097, 121796146, 121799893; acyl-CoA dehydrogenase: 121768568, 121772570.
18. trans-Oct-2-enoyl-CoA <=> (S)-3-Hydroxyoctanoyl-CoA. (S)-3-Hydroxyoctanoyl-CoA <=> trans-Oct-2-enoyl-CoA + H2O (R04746, EC 4.2.1.17). Catalysed by enoyl-CoA hydratase: 121796060, 121801444; enoyl-CoA hydratase/3-hydroxyacyl-CoA dehydrogenase: 121747970, 121751668, 121769224, 121771471, 121798565, 121804796.
19. (S)-3-Hydroxyoctanoyl-CoA <=> 3-Oxooctanoyl-CoA. (S)-3-Hydroxyoctanoyl-CoA + NAD+ <=> 3-Oxooctanoyl-CoA + NADH + H+ (R04745, EC 1.1.1.211, 1.1.1.35). Catalysed by enoyl-CoA hydratase/3-hydroxyacyl-CoA dehydrogenase: 121747970, 121751668, 121769224, 121771471, 121798565, 121804796.
20. 3-Oxooctanoyl-CoA <=> Hexanoyl-CoA + Acetyl-CoA. Hexanoyl-CoA + Acetyl-CoA <=> CoA + 3-Oxooctanoyl-CoA (R04747, EC 2.3.1.16). Catalysed by acetyl-CoA acyltransferase 1: 121794487, 121797446, 121799719, 121801304, 121804481, 121805830, 121807436, 121808609.
21. Hexanoyl-CoA => trans-Hex-2-enoyl-CoA. Hexanoyl-CoA + FAD <=> trans-Hex-2-enoyl-CoA + FADH2 (R04751, EC 1.3.3.6, 1.3.8.7). Catalysed by acyl-CoA oxidase: 121746930, 121755586, 121758986, 121759975, 121766045, 121792097, 121796146, 121799893; acyl-CoA dehydrogenase: 121768568, 121772570.
22. trans-Hex-2-enoyl-CoA <=> (S)-Hydroxyhexanoyl-CoA. (S)-Hydroxyhexanoyl-CoA <=> trans-Hex-2-enoyl-CoA + H2O (R04749, EC 4.2.1.17). Catalysed by enoyl-CoA hydratase: 121796060, 121801444; enoyl-CoA hydratase/3-hydroxyacyl-CoA dehydrogenase: 121747970, 121751668, 121769224, 121771471, 121798565, 121804796.
23. (S)-Hydroxyhexanoyl-CoA <=> 3-Oxohexanoyl-CoA. (S)-Hydroxyhexanoyl-CoA + NAD+ <=> 3-Oxohexanoyl-CoA + NADH + H+ (R04748, EC 1.1.1.211, 1.1.1.35). Catalysed by enoyl-CoA hydratase/3-hydroxyacyl-CoA dehydrogenase: 121747970, 121751668, 121769224, 121771471, 121798565, 121804796.
24. 3-Oxohexanoyl-CoA <=> Butanoyl-CoA + Acetyl-CoA. Acetyl-CoA + Butanoyl-CoA <=> CoA + 3-Oxohexanoyl-CoA (R01177, EC 2.3.1.16, 2.3.1.9). Catalysed by acetyl-CoA C-acetyltransferase: 121741941, 121744984, 121753586, 121758207, 121776322; acetyl-CoA acyltransferase 1: 121794487, 121797446, 121799719, 121801304, 121804481, 121805830, 121807436, 121808609.
25. Butanoyl-CoA <=> Crotonoyl-CoA. Butanoyl-CoA + FAD <=> FADH2 + Crotonoyl-CoA (R01175, EC 1.3.3.6, 1.3.8.7). Catalysed by acyl-CoA oxidase: 121746930, 121755586, 121758986, 121759975, 121766045, 121792097, 121796146, 121799893; acyl-CoA dehydrogenase: 121768568, 121772570.
26. Crotonoyl-CoA <=> (S)-3-Hydroxybutanoyl-CoA. (S)-3-Hydroxybutanoyl-CoA <=> Crotonoyl-CoA + H2O (R03026, EC 4.2.1.17). Catalysed by enoyl-CoA hydratase: 121796060, 121801444; enoyl-CoA hydratase/3-hydroxyacyl-CoA dehydrogenase: 121747970, 121751668, 121769224, 121771471, 121798565, 121804796.
27. (S)-3-Hydroxybutanoyl-CoA <=> Acetoacetyl-CoA. (S)-3-Hydroxybutanoyl-CoA + NAD+ <=> Acetoacetyl-CoA + NADH + H+ (R01975, EC 1.1.1.35). Catalysed by enoyl-CoA hydratase/3-hydroxyacyl-CoA dehydrogenase: 121747970, 121751668, 121769224, 121771471, 121798565, 121804796.
28. Acetoacetyl-CoA <=> Acetyl-CoA. 2 Acetyl-CoA <=> CoA + Acetoacetyl-CoA (R00238, EC 2.3.1.16, 2.3.1.9). Catalysed by acetyl-CoA C-acetyltransferase: 121741941, 121744984, 121753586, 121758207, 121776322; acetyl-CoA acyltransferase 1: 121794487, 121797446, 121799719, 121801304, 121804481, 121805830, 121807436, 121808609.

[Fatty acid biosynthesis, initiation (module M00082, complete in this genome)]
1. Acetyl-CoA => Malonyl-CoA. ATP + Acetyl-CoA + HCO3- <=> ADP + Orthophosphate + Malonyl-CoA (R00742, EC 6.4.1.2). Catalysed by acetyl-CoA carboxylase, biotin carboxylase subunit: 121772729, 121794608, 121801182, 121801951, 121807633; acetyl-CoA carboxylase carboxyl transferase subunit alpha: 121784978, 121785036, 121809708, 121809787; acetyl-CoA carboxylase carboxyl transferase subunit beta: 121788939, 121809565, accD (59436041); acetyl-CoA carboxylase biotin carboxyl carrier protein: 121761537, 121765239, 121778316, 121780048, 121782298, 121782873, 121784202, 121785138, 121786226, 121791057; acetyl-CoA carboxylase / biotin carboxylase 1: 121754703, 121792868.
2. Malonyl-CoA => Malonyl-[acyl-carrier protein]. Malonyl-CoA + Acyl-carrier protein <=> CoA + Malonyl-[acyl-carrier protein] (R01626, EC 2.3.1.39). Catalysed by [acyl-carrier-protein] S-malonyltransferase: 121748959, 121762891.
3. From the substrate of step 1: Acetyl-CoA => Acetyl-[acyl-carrier protein]. Reaction R01624. No gene is listed for this step.
4. Acetyl-[acyl-carrier protein] + Malonyl-[acyl-carrier protein] => Acetoacetyl-[acp]. Reaction R04355 (121742016, 121745560, 121747684, 121752224, 121756198, 121759251, 121766585, 121766755, 121767219, 121767320, 121767516, 121770264, 121778173, 121778611, 121779707, 121780731, 121780943, 121782601, 121783620, 121785190, 121785930, 121785993, 121788428, 121796237, 121799982, 121803091, 121808155), as in step 1 of module M00083.
* Alternative to steps 3-4: Acetyl-CoA + Malonyl-[acyl-carrier protein] => Acetoacetyl-[acp]. Acetyl-CoA + Malonyl-[acyl-carrier protein] <=> Acetoacetyl-[acp] + CoA + CO2 (R10707, EC 2.3.1.180). Catalysed by 3-oxoacyl-[acyl-carrier-protein] synthase III: 121748924, 121752493, 121753320, 121804874.

[beta-Oxidation, peroxisome, VLCFA (module M00861, partly present)]
1. (6Z,9Z,12Z,15Z,18Z,21Z)-Tetracosahexaenoyl-CoA => (2E,6Z,9Z,12Z,15Z,18Z,21Z)-Tetracosaheptaenoyl-CoA. (6Z,9Z,12Z,15Z,18Z,21Z)-Tetracosahexaenoyl-CoA + Oxygen <=> (2E,6Z,9Z,12Z,15Z,18Z,21Z)-Tetracosaheptaenoyl-CoA + Hydrogen peroxide (R07934, EC 1.3.3.6). Catalysed by acyl-CoA oxidase: 121746930, 121755586, 121758986, 121759975, 121766045, 121792097, 121796146, 121799893.
2. (2E,6Z,9Z,12Z,15Z,18Z,21Z)-Tetracosaheptaenoyl-CoA => (3R,6Z,9Z,12Z,15Z,18Z,21Z)-3-Hydroxytetracosahexaenoyl-CoA. Reaction R07935. No gene is listed for this step.
3. (3R,6Z,9Z,12Z,15Z,18Z,21Z)-3-Hydroxytetracosahexaenoyl-CoA => (6Z,9Z,12Z,15Z,18Z,21Z)-3-Oxotetracosahexaenoyl-CoA. Reaction R07936. No gene is listed for this step.
4. (6Z,9Z,12Z,15Z,18Z,21Z)-3-Oxotetracosahexaenoyl-CoA => (4Z,7Z,10Z,13Z,16Z,19Z)-Docosahexaenoyl-CoA. (4Z,7Z,10Z,13Z,16Z,19Z)-Docosahexaenoyl-CoA + Acetyl-CoA <=> CoA + (6Z,9Z,12Z,15Z,18Z,21Z)-3-Oxotetracosahexaenoyl-CoA (R07937, EC 2.3.1.16). Catalysed by acetyl-CoA acyltransferase 1: 121794487, 121797446, 121799719, 121801304, 121804481, 121805830, 121807436, 121808609.
5. New starting compound: (6Z,9Z,12Z,15Z,18Z)-Tetracosapentaenoyl-CoA => (2E,6Z,9Z,12Z,15Z,18Z)-Tetracosahexaenoyl-CoA. (6Z,9Z,12Z,15Z,18Z)-Tetracosapentaenoyl-CoA + Oxygen <=> (2E,6Z,9Z,12Z,15Z,18Z)-Tetracosahexaenoyl-CoA + Hydrogen peroxide (R07950, EC 1.3.3.6). Catalysed by acyl-CoA oxidase: 121746930, 121755586, 121758986, 121759975, 121766045, 121792097, 121796146, 121799893.
6. (2E,6Z,9Z,12Z,15Z,18Z)-Tetracosahexaenoyl-CoA => (3R,6Z,9Z,12Z,15Z,18Z)-3-Hydroxytetracosapentaenoyl-CoA. Reaction R07951. No gene is listed for this step.
7. (3R,6Z,9Z,12Z,15Z,18Z)-3-Hydroxytetracosapentaenoyl-CoA => (6Z,9Z,12Z,15Z,18Z)-3-Oxotetracosapentaenoyl-CoA. Reaction R07952. No gene is listed for this step.
8. (6Z,9Z,12Z,15Z,18Z)-3-Oxotetracosapentaenoyl-CoA => (4Z,7Z,10Z,13Z,16Z)-Docosapentaenoyl-CoA. (4Z,7Z,10Z,13Z,16Z)-Docosapentaenoyl-CoA + Acetyl-CoA <=> CoA + (6Z,9Z,12Z,15Z,18Z)-3-Oxotetracosapentaenoyl-CoA (R07953, EC 2.3.1.16). Catalysed by acetyl-CoA acyltransferase 1: 121794487, 121797446, 121799719, 121801304, 121804481, 121805830, 121807436, 121808609.

[Further reactions]
* trans-Hex-2-enoyl-CoA => Hexanoyl-CoA. trans-Hex-2-enoyl-CoA + NADPH + H+ <=> Hexanoyl-CoA + NADP+ (R06985, EC 1.3.1.38). Catalysed by mitochondrial enoyl-[acyl-carrier protein] reductase / trans-2-enoyl-CoA reductase: 121775527, 121775879.
* trans-Oct-2-enoyl-CoA => Octanoyl-CoA. Octanoyl-CoA + NADP+ <=> trans-Oct-2-enoyl-CoA + NADPH + H+ (R03776, EC 1.3.1.38). Catalysed by mitochondrial enoyl-[acyl-carrier protein] reductase / trans-2-enoyl-CoA reductase: 121775527, 121775879.
* trans-Dec-2-enoyl-CoA => Decanoyl-CoA. Decanoyl-CoA + NADP+ <=> trans-Dec-2-enoyl-CoA + NADPH + H+ (R04753, EC 1.3.1.38). Catalysed by mitochondrial enoyl-[acyl-carrier protein] reductase / trans-2-enoyl-CoA reductase: 121775527, 121775879.
* 2-trans-Dodecenoyl-CoA => Lauroyl-CoA. Lauroyl-CoA + NADP+ <=> 2-trans-Dodecenoyl-CoA + NADPH + H+ (R03856, EC 1.3.1.38). Catalysed by mitochondrial enoyl-[acyl-carrier protein] reductase / trans-2-enoyl-CoA reductase: 121775527, 121775879.
* trans-Tetradec-2-enoyl-CoA => Tetradecanoyl-CoA. Tetradecanoyl-CoA + NADP+ <=> trans-Tetradec-2-enoyl-CoA + NADPH + H+ (R03989, EC 1.3.1.38). Catalysed by mitochondrial enoyl-[acyl-carrier protein] reductase / trans-2-enoyl-CoA reductase: 121775527, 121775879.
* trans-Hexadec-2-enoyl-CoA => Palmitoyl-CoA. Palmitoyl-CoA + NADP+ <=> trans-Hexadec-2-enoyl-CoA + NADPH + H+ (R01278, EC 1.3.1.38). Catalysed by mitochondrial enoyl-[acyl-carrier protein] reductase / trans-2-enoyl-CoA reductase: 121775527, 121775879.
* Hexadecanoic acid => Palmitoyl-CoA. ATP + Hexadecanoic acid + CoA <=> AMP + Palmitoyl-CoA + Diphosphate (R01280, EC 6.2.1.3). Catalysed by long-chain-fatty-acid---CoA ligase: LACS1 (121742041), 121748540, 121749230, 121752171, 121752248, 121775056, 121777128, 121780460, 121783253, 121784947, 121785741, 121786205, 121792335, 121795872, 121796111, 121798909, 121799555, 121801109, 121804489, 121811175.
* Hexadecanoyl-[acp] => Hexadecanoic acid. Hexadecanoyl-[acp] + H2O <=> Acyl-carrier protein + Hexadecanoic acid (R01706, EC 3.1.2.14). Catalysed by fatty acyl-ACP thioesterase B: 121747436, 121748446, 121751285, 121753332, 121764974, 121805566, 121808565.
* Hexadecanoyl-[acp] => 3-Oxostearoyl-[acp]. Hexadecanoyl-[acp] + Malonyl-[acyl-carrier protein] <=> 3-Oxostearoyl-[acp] + Acyl-carrier protein + CO2 (R07762, EC 2.3.1.179). Catalysed by 3-oxoacyl-[acyl-carrier-protein] synthase II: 121742016, 121745560, 121747684, 121752224, 121756198, 121759251, 121766585, 121766755, 121767219, 121767320, 121767516, 121770264, 121778173, 121778611, 121779707, 121780731, 121780943, 121782601, 121783620, 121785190, 121785930, 121785993, 121788428, 121796237, 121799982, 121803091, 121808155.
* 3-Oxostearoyl-[acp] => (3R)-3-Hydroxyoctadecanoyl-[acyl-carrier protein]. 3-Oxostearoyl-[acp] + NADPH + H+ <=> (3R)-3-Hydroxyoctadecanoyl-[acyl-carrier protein] + NADP+ (R07763, EC 1.1.1.100). Catalysed by 3-oxoacyl-[acyl-carrier protein] reductase: 121767161, 121768710, 121771445, 121793582, 121794355, 121798314, 121800412, 121802991, 121808346.
* (3R)-3-Hydroxyoctadecanoyl-[acyl-carrier protein] => (2E)-Octadecenoyl-[acp]. (3R)-3-Hydroxyoctadecanoyl-[acyl-carrier protein] <=> (2E)-Octadecenoyl-[acp] + H2O (R07764, EC 2.3.1.-, 4.2.1.-). Catalysed by 3-hydroxyacyl-[acyl-carrier-protein] dehydratase: 121742739, 121744260, 121753948, 121758037, 121796049.
* (2E)-Octadecenoyl-[acp] => Octadecanoyl-[acyl-carrier protein]. (2E)-Octadecenoyl-[acp] + NADH + H+ <=> Octadecanoyl-[acyl-carrier protein] + NAD+ (R07765, EC 1.3.1.9). Catalysed by enoyl-[acyl-carrier protein] reductase I: 121748867, 121753174, 121762717, 121769373, 121769709, 121772129.
* Links Octadecanoyl-[acyl-carrier protein] and Oleoyl-[acyl-carrier protein]. Octadecanoyl-[acyl-carrier protein] + 2 Reduced ferredoxin + Oxygen + 2 H+ <=> Oleoyl-[acyl-carrier protein] + 2 Oxidized ferredoxin + 2 H2O (R03370, EC 1.14.19.2). Catalysed by acyl-[acyl-carrier protein] desaturase: 121751748, 121762777, 121764214, 121775212, 121777767, 121780056, 121780557, 121783426, 121805599, 121806500.
* Palmitoyl-CoA => Hexadecanoic acid. Palmitoyl-CoA + H2O <=> CoA + Hexadecanoic acid (R01274, EC 3.1.2.22). Catalysed by palmitoyl-protein thioesterase: 121784240, 121795859, 121796151, 121799531, 121801352, 121808978.
* 3-Oxostearoyl-CoA => 3-Hydroxyoctadecanoyl-CoA. 3-Oxostearoyl-CoA + NADPH + H+ <=> 3-Hydroxyoctadecanoyl-CoA + NADP+ (R07759, EC 1.1.1.330). Catalysed by 17beta-estradiol 17-dehydrogenase / very-long-chain 3-oxoacyl-CoA reductase: KCR2 (121798865), 121805183, 121809271, 121809272.
* 3-Hydroxyoctadecanoyl-CoA => (2E)-Octadecenoyl-CoA. 3-Hydroxyoctadecanoyl-CoA <=> (2E)-Octadecenoyl-CoA + H2O (R07760, EC 4.2.1.134). Catalysed by very-long-chain (3R)-3-hydroxyacyl-CoA dehydratase: 121740919, 121745703, 121746653, 121750470.
* (2E)-Octadecenoyl-CoA => Stearoyl-CoA. (2E)-Octadecenoyl-CoA + NADPH + H+ <=> Stearoyl-CoA + NADP+ (R07761, EC 1.3.1.93). Catalysed by very-long-chain enoyl-CoA reductase: 121761128.
* Links Oleoyl-CoA and Linoleoyl-CoA. Oleoyl-CoA + 2 Ferrocytochrome b5 + Oxygen + 2 H+ <=> Linoleoyl-CoA + 2 Ferricytochrome b5 + 2 H2O (R11043, EC 1.14.19.6). Catalysed by omega-6 fatty acid desaturase / acyl-lipid omega-6 desaturase (Delta-12 desaturase): 121747569, 121751845, 121794328, 121798703.
* Malonate => Malonyl-CoA. ATP + Malonate + CoA <=> AMP + Diphosphate + Malonyl-CoA (R12300, EC 6.2.1.76, 6.2.1.-). Catalysed by malonyl-CoA/methylmalonyl-CoA synthetase: 121795102, 121797834.

[Modules complete in this genome]
* beta-Oxidation, acyl-CoA synthesis (M00086)
* Fatty acid elongation in endoplasmic reticulum (M00415)
* Fatty acid biosynthesis, initiation (M00082)
* Fatty acid biosynthesis, elongation (M00083)
* beta-Oxidation (M00087)
